P3_F11 (Mvgnu/glyclact): Glycine, serine and threonine metabolism
Organism: an organism or community that the file does not name
4 reactions and 4 genes.
The model file names no subsystems; reactions are grouped by the subsystem or pathway that their identifiers have in BiGG, VMH, KEGG or MetaCyc, so a group may be only a fragment of its pathway.

- 2-Aminomalonate semialdehyde + H+ => Aminoacetaldehyde + CO2 in the cytosol. Aminoacetaldehyde CO2 ligase  spontaneous reaction, spontaneous (no gene).
- Betaine aldehyde + H2O + NAD+ => Glycine betaine + 2 H+ + NADH in the cytosol. Betaine-aldehyde dehydrogenase (EC 1.2.1.8), encoded by GDKLPKPP_01573. Rhea 15305, 15306; KEGG R02565; MetaNetX MNXR96237.
- Glycine + H+ + Lipoylprotein S2X => S Aminomethyldihydrolipoylprotein CH6NS2X + CO2 in the cytosol. Glycine-cleavage complex (EC 1.4.4.2), encoded by GDKLPKPP_01478 or (GDKLPKPP_01476 and GDKLPKPP_01478). KEGG R03425; MetaNetX MNXR100067.
- L-Serine <=> D-Serine in the cytosol. Serine racemase (EC 5.1.1.10, 5.1.1.18), encoded by GDKLPKPP_00757. Rhea 10980, 10981; KEGG R00589; MetaNetX MNXR104348.

Genes: GDKLPKPP_01573, GDKLPKPP_01478, GDKLPKPP_01476, GDKLPKPP_00757